iML1515_04132017 (SBRG/iML1515_GP), a genome-scale metabolic model of Escherichia coli str. K-12 substr. MG1655: subsystems with one or two reactions

- ATP + tRNA (Glu) + L-Glutamate => Diphosphate + AMP + L-Glutamyl-tRNA(Glu) in the cytosol. Glutamyl-tRNA synthetase (EC 6.1.1, 6.1.1.17, 6.1.1.24), encoded by gltX [b2400].
Subsystem: tRNA Charging